One subsystem of P. pastoris model iMT1026 v3 (edkerk/pcSecYeastSpecies), a genome-scale metabolic model of Komagataella phaffii GS115: 14 reactions and 40 genes.

1. Average fatty acyl-CoA
   0.136 Palmitoyl-CoA + 0.036 Stearoyl-CoA + 0.303 Octadecenoyl-CoA + 0.004 Tetradecanoyl-CoA + 0.004 Hexacosanoyl-CoA + 0.214 (9Z,12Z,15Z)-Octadecatrienoyl-CoA + 0.033 Hexadecenoyl-CoA + 0.271 Octadecynoyl-CoA ⇌ Average acyl-CoA  (cytosol)

2. Average fatty acid
   0.136 Hexadecanoate + 0.036 octadecanoate + 0.004 hexacosanoate + 0.004 tetradecanoate + 0.033 Hexadecenoate + 0.303 octadecenoate + 0.271 octadecadienoate + 0.214 (9Z,12Z,15Z)-Octadecatrienoic acid ⇌ Average fatty acid  (cytosol)

3. Steryl ester composition (mmol/mmol)
   0.0156 episterol ester, yeast-specific + 0.9261 ergosterol ester, yeast-specific + 0.0156 fecosterol ester, yeast-specific + 0.0049 lanosterol ester, yeast-specific + 0.0378 zymosterol ester, yeast-specific → Steryl Ester  (cytosol)

4. Lipid composition (mmol/g)
   0.2051 PHOSPHOLIPID + 0.4766 Sterols + 0.1167 Steryl Ester + 0.7272 Average glyceride + 0.0091 Sphingolipids → Lipids  (cytosol) Closed in the default model.

5. Sterol composition (mmol/mmol)
   0.0156 episterol + 0.9261 Ergosterol + 0.0156 fecosterol + 0.0049 Lanosterol + 0.0378 zymosterol → Sterols  (cytosol) Closed in the default model.

6. Diglycerides and triglycerides composition (mmol/mmol)
   0.345 1,2-Diacylglycerol, yeast-specific + 0.655 triglyceride, yeast-specific → Average glyceride  (cytosol)

7. Aminoacid composition mmol/g)
   0.803 L-Glutamine + 0.803 L-Glutamate + 0.068 L-Methionine + 0.56 L-Serine + 0.932 L-Alanine + 0.389 L-Aspartate + 0.618 Glycine + 0.389 L-Asparagine + 0.609 L-Arginine + 0.114 Ornithine + 0.124 L-Tryptophan + 0.275 L-Phenylalanine + 0.563 L-Lysine + 0.189 L-Tyrosine + 0.515 L-Threonine + 0.013 L-Cysteine + 0.616 L-Leucine + 0.162 L-Histidine + 0.507 L-Valine + 0.331 L-Proline + 0.387 L-Isoleucine → Protein  (cytosol) Closed in the default model.

8. Carbohydrate composition (mmol/g)
   0.022 Trehalose + 0.205 Chitin (monomer) + 1.769 Glycogen + 3.065 1,3-beta-D-Glucan + 1.03 Mannan → Carbohydrates  (cytosol)

9. RNA composition (mmol/g) - polymerization
   0.8794 AMP + 0.7618 UMP + 0.7045 GMP + 0.7774 CMP → RNA  (cytosol)
   Genes: (PAS_chr3_0942 and PAS_chr1-1_0259 and PAS_chr3_0568 and PAS_chr3_0651 and PAS_chr3_0574 and PAS_chr2-2_0431 and PAS_chr2-2_0387 and PAS_chr2-1_0125 and PAS_chr2-1_0554 and PAS_chr4_0826 and PAS_chr1-4_0324 and PAS_chr4_0925 and PAS_chr4_0697 and PAS_chr4_0302 and PAS_chr4_0239 and PAS_chr1-4_0645 and PAS_chr4_0735) or (PAS_chr1-4_0359) or (PAS_chr2-1_0223) or (PAS_chr2-2_0434) or (PAS_chr2-2_0309) or (PAS_chr2-2_0104) or (PAS_chr3_0157) or (PAS_chr3_0244) or (PAS_chr3_0244) or (PAS_chr3_0707) or (PAS_chr4_0344) or (PAS_chr4_0906)

10. DNA composition (mmol/g) - polymerization
   0.9565 dAMP + 0.9565 dTMP + 0.6674 dCMP + 0.6674 dGMP → DNA  (cytosol)
   Genes: (PAS_chr3_0765 and PAS_chr3_0703 and PAS_chr2-1_0868 and PAS_chr2-1_0163 and PAS_chr2-1_0100 and PAS_chr2-1_0697 and PAS_chr2-2_0349 and PAS_chr1-4_0703 and PAS_chr4_0229 and PAS_chr1-3_0083) or (PAS_chr2-1_0395) or (PAS_chr2-1_0500) or (PAS_chr4_0323)

11. Cofactor composition (mmol/g DCW)
   1e-06 NAD+ [cytosol] + 1e-06 NADP [cytosol] + 1e-06 Reduced glutathione [cytosol] + 1e-06 CoA [cytosol] + 1e-06 FAD [cytosol] + 1e-06 FMN [cytosol] + 1e-06 Ubiquinone-6 [mitochondria] + 1e-06 Protoheme [mitochondria] + 1e-06 Thiamine [cytosol] + 1e-06 Tetrahydrofolate [cytosol] + 1e-06 Biotin [cytosol] → Cofactors and small molecules [cytosol]

12. ATP maintenance requirement, EC 3.6.1.15, 3.6.1.3, 3.6.1.5
   H2O + ATP → H+ + Phosphate + ADP  (cytosol)

13. Aminoacid compositionmu 0.05 (mmol/g)
   0.619 L-Glutamine + 0.619 L-Glutamate + 0.018 L-Methionine + 0.578 L-Serine + 0.777 L-Alanine + 0.447 L-Aspartate + 0.714 Glycine + 0.447 L-Asparagine + 0.678 L-Arginine + 0.09 L-Tryptophan + 0.307 L-Phenylalanine + 0.596 L-Lysine + 0.235 L-Tyrosine + 0.587 L-Threonine + 0.036 L-Cysteine + 0.66 L-Leucine + 0.208 L-Histidine + 0.515 L-Valine + 0.461 L-Proline + 0.407 L-Isoleucine → Protein  (cytosol) Closed in the default model.

14. Aminoacid compositionmu 0.16 (mmol/g)
   0.718 L-Glutamine + 0.718 L-Glutamate + 0.001 L-Methionine + 0.572 L-Serine + 0.927 L-Alanine + 0.413 L-Aspartate + 0.681 Glycine + 0.413 L-Asparagine + 0.681 L-Arginine + 0.091 L-Tryptophan + 0.291 L-Phenylalanine + 0.627 L-Lysine + 0.191 L-Tyrosine + 0.554 L-Threonine + 0.009 L-Cysteine + 0.627 L-Leucine + 0.191 L-Histidine + 0.5 L-Valine + 0.418 L-Proline + 0.4 L-Isoleucine → Protein  (cytosol) Closed in the default model.

Subsystem: Biomass Composition